SRR9222112.asm1 (Gibbons-Lab/2021_microbiome_course_data): Purine metabolism
Organism: an organism or community that the file does not name
12 reactions and 10 genes.
The model file names no subsystems; reactions are grouped by the subsystem or pathway that their identifiers have in BiGG, VMH, KEGG or MetaCyc, so a group may be only a fragment of its pathway.

reaction | equation | compartment | EC | gene rule | PMID
AGPOP: DGTP:pyruvate 2-O-phosphotransferase, cytosol | DGDP + H+ + Phosphoenolpyruvate => DGTP + Pyruvate | cytosol | 2.7.1.40 | k79_109_84 | -
ANTDR | ATP + Reduced FMN => DATP + FMN C17H19N4O9P + H2O | cytosol | - | k79_152_92 | -
AP3S | ADP + ATP + 4 H+ => P1,P3-Bis(5-adenosyl) triphosphate + Diphosphate | cytosol | - | k79_22_18 | -
TPHAP | H2O + P1,P3-Bis(5-adenosyl) triphosphate => ADP + AMP + 5 H+ | cytosol | - | - | -
DADNK: Deoxyadenosine kinase | ATP + Deoxyadenosine => ADP + DAMP + H+ | cytosol | 2.7.1.145, 2.7.1.74, 2.7.1.76 | k79_122_57 or k79_29_5 | -
DGNSK: Deoxyguanosine kinase | ATP + Deoxyguanosine => ADP + DGMP + H+ | cytosol | 2.7.1.113, 2.7.1.145, 2.7.1.74 | k79_122_57 or k79_142_64 or k79_29_6 | -
GDPDPKE | ATP + GTP + 6 H+ => AMP + PppGpp | cytosol | - | k79_106_3 or k79_142_145 | -
GDTPR | H2O + PppGpp => 8 H+ + Phosphate + Guanosine 3',5'-bis(diphosphate) | cytosol | - | k79_106_3 or k79_152_33 | -
PPGPPDPE | H2O + PppGpp => GTP + 7 H+ + Diphosphate | cytosol | - | k79_142_145 | -
R1PI | 2-Deoxy-D-ribose 1-phosphate + 2 H+ <=> 2-deoxy-alpha-D-ribose 1-phosphate | cytosol | - | - | -
RNTR2_2 | Reduced FMN + GTP => DGTP + FMN C17H19N4O9P + H2O | cytosol | - | k79_152_92 | -
r0280: DATP:pyruvate O2-phosphotransferase Purine metabolism EC:2.7.1.40 | DADP + H+ + Phosphoenolpyruvate => DATP + Pyruvate | cytosol | 2.7.1.40 | k79_109_84 | -